Fructose and mannose metabolism in Streptococcus intermedius BA1
Subsystem of AGORA2 Streptococcus intermedius BA1, a genome-scale metabolic model of Streptococcus intermedius BA1, version 2.01. It holds 9 reactions and 17 genes.

reaction | equation | compartment | EC | gene rule | PMID
ETLPT: ATP:erythritol 4-phosphotransferase | ATP + Erythritol <-> ADP + D-Erythritol 4-phosphate | cytosol | - | WP_009567848.1 or D593_RS00850 | -
FK: Fucokinase | ATP + L-fucose -> ADP + L-Fucose 1-phosphate + H+ | cytosol | 2.7.1.52 | D593_RS05965 or WP_009568997.1 | -
MAN6PI: Mannose-6-Phosphate Isomerase | D-Mannose 6-phosphate <-> D-Fructose 6-phosphate | cytosol | 5.3.1.8 | D593_RS07295 | -
SCALDOR: salicylaldehyde:NAD+ oxidoreductase | H2O + NAD+ + Salicylaldehyde <-> 2 H+ + NADH + Salicylic acid, o-Hydroxybenzoic acid | cytosol | - | WP_009568805.1 or D593_RS05305 | -
XYLI2: xylose isomerase | D-glucose <-> D-Fructose | cytosol | 5.3.1.5 | WP_009569485.1 or (DQN42_RS00835 [WP_003074745.1] or D593_RS00845) | -
HEX7: Hexokinase (D-Fructose:ATP) | ATP + D-Fructose -> ADP + D-Fructose 6-phosphate + H+ | cytosol | 2.7.1.1, 2.7.1.4 | D593_RS07345 or WP_003074417.1 | -
KHK: Ketohexokinase | ATP + D-Fructose -> ADP + D-Fructose 1-phosphate + H+ | cytosol | 2.7.1.3 | D593_RS04175 | -
FBA2: D-Fructose 1-Phosphate D-Glyceraldehyde-3-Phosphate-Lyase | D-Fructose 1-phosphate <-> Dihydroxyacetone phosphate + D-Glyceraldehyde | cytosol | 4.1.2.13 | D593_RS01820 | -
TRIOK: Triokinase | ATP + D-Glyceraldehyde -> ADP + Glyceraldehyde 3-phosphate + H+ | cytosol | 2.7.1.28 | D593_RS05420 or D593_RS02145 or WP_009568829.1 | -